De Novo Triacylglycerol Biosynthesis TG(15:0/20:3(8Z,11Z,14Z)/20:4(8Z,11Z,14Z,17Z)) (SMP0065033, PW066043)

Organism: Mus musculus
Category: Metabolic

Description
A triglyceride (TG, triacylglycerol, TAG, or triacylglyceride) is an ester derived from glycerol and three fatty acids. Triglycerides are the main constituents of body fat in humans and other animals, as well as vegetable fat. They are also present in the blood to enable the bidirectional transference of adipose fat and blood glucose from the liver, and are a major component of human skin oils (Wikipedia). De novo biosynthesis of triglycerides is also known as the phosphatidic acid pathway, and it is mainly associated with the liver and adipose tissue. All membrane-localized enzymes are coloured dark green in the image. First, dihydroxyacetone phosphate (or glycerone phosphate) from glycolysis is used by the cytosolic enzyme glycerol-3-phosphate dehydrogenase [NAD(+)] to synthesize sn-glycerol 3-phosphate. Second, the mitochondrial outer membrane enzyme glycerol-3-phosphate acyltransferase esterifies an acyl-group to the sn-1 position of sn-glycerol 3-phosphate to form 1-acyl-sn-glycerol 3-phosphate (lysophosphatidic acid or LPA). The next three steps are localized to the endoplasmic reticulum membrane. The enzyme 1-acyl-sn-glycerol-3-phosphate acyltransferase converts LPA into phosphatidic acid (1,2-diacyl-sn-glycerol 3-phosphate) by esterifying an acyl-group to the sn-2 position of the glycerol backbone. Next, magnesium-dependent phosphatidate phosphatase catalyzes the conversion of phosphatidic acid into diacylglycerol. Last, the enzyme diacylglycerol O-acyltransferase synthesizes triacylglycerol from diacylglycerol and a fatty acyl-CoA.

Reactions and transport
1. NADH + Dihydroxyacetone phosphate + Hydrogen Ion => NAD + Glycerol 3-phosphate; enzyme: Glycerol-3-phosphate dehydrogenase [NAD(+)], cytoplasmic (Gpd1)
2. Pentadecanoyl-CoA + Glycerol 3-phosphate => Coenzyme A + LPA(15:0/0:0); enzyme: Glycerol-3-phosphate acyltransferase 1, mitochondrial (Gpam)
3. Transport: LPA(15:0/0:0) [Mitochondrial Outer Membrane] => LPA(15:0/0:0) [Endoplasmic Reticulum Membrane]
4. Dihomo-gamma-Linolenoyl-CoA + LPA(15:0/0:0) => Coenzyme A + PA(15:0/20:3(8Z,11Z,14Z)); enzyme: 1-acyl-sn-glycerol-3-phosphate acyltransferase beta (Agpat2)
5. PA(15:0/20:3(8Z,11Z,14Z)) + Water => DG(15:0/20:3(8Z,11Z,14Z)/0:0) + Phosphate; enzyme: Phosphatidate phosphatase LPIN1 (Lpin1)
6. DG(15:0/20:3(8Z,11Z,14Z)/0:0) + Eicosatetraenoyl-CoA => Coenzyme A + TG(15:0/20:3(8Z,11Z,14Z)/20:4(8Z,11Z,14Z,17Z)); enzyme: Diacylglycerol O-acyltransferase 1 (Dgat1)

Linked pathways
Glycolysis via Dihydroxyacetone phosphate

Proteins
Diacylglycerol O-acyltransferase 1 (Dgat1, Q9Z2A7); Glycerol-3-phosphate acyltransferase 1, mitochondrial (Gpam, Q61586); Phosphatidate phosphatase LPIN1 (Lpin1, Q91ZP3); 1-acyl-sn-glycerol-3-phosphate acyltransferase beta (Agpat2, Q8K3K7); Glycerol-3-phosphate dehydrogenase [NAD(+)], cytoplasmic (Gpd1, P13707)

Metabolites
Coenzyme A; DG(15:0/20:3(8Z,11Z,14Z)/0:0); Dihomo-gamma-Linolenoyl-CoA; Dihydroxyacetone phosphate; Eicosatetraenoyl-CoA; Glycerol 3-phosphate; Hydrogen Ion; LPA(15:0/0:0); NAD; NADH; PA(15:0/20:3(8Z,11Z,14Z)); Pentadecanoyl-CoA; Phosphate; TG(15:0/20:3(8Z,11Z,14Z)/20:4(8Z,11Z,14Z,17Z)); Water